One subsystem of reconstructor (mishakula-group/BioEMMA_article), a genome-scale metabolic model of an organism or community that the file does not name: 6 reactions and 22 genes.
The model file names no subsystems; reactions are grouped by the subsystem or pathway that their identifiers have in BiGG, VMH, KEGG or MetaCyc, so a group may be only a fragment of its pathway.

1. ammonia:ferricytochrome-c oxidoreductase, EC 1.7.2.2
   2 H2O + NH3 + 6 Cytochrome c3+ ⇌ Nitrite + 7 H+ + 6 Cytochrome c2+  (cytosol)
   Genes: hcl:NCTC13205_01274 or cbra:A6J81_15195 or prag:EKN56_20175 or adg:Adeg_1893 or eko:EKO11_4246 or eco:b4070 or cvo:CVOL_0997 or cyo:CD187_22175

2. ethylnitronate:oxygen 2-oxidoreductase (nitrite-forming), EC 1.13.12.16
   FMNH2 + Ethylnitronate + O2 + H+ ⇌ H2O + FMN + Acetaldehyde + Nitrite  (cytosol)
   Genes: amij:EQM06_11510 or bao:BAMF_2926

3. ammonium-hydroxide:NADP+ oxidoreductase, EC 1.7.1.4
   3 NADH + 4 H+ + Nitrite → NH4OH + H2O + 3 NAD  (cytosol)
   Genes: eco:b3366 or eco:b3365 or kpl:KPaMU14_09165

4. Hydroxylamine Reductase (Nadh), EC 1.7.1.10, 1.7.99.1
   Hydroxylamine + NADH + 2 H+ → H2O + NAD + NH3  (cytosol)
   Genes: eco:b0873

5. Cyanate Lyase, EC 4.2.1.104
   Cyanate + H+ + H2CO3 ⇌ CO2 + Carbamate  (cytosol)
   Genes: eco:b0340

6. ATP:carbamate phosphotransferase, EC 2.7.2.2
   ATP + Carbamate ⇌ ADP + Carbamoylphosphate  (cytosol)
   Genes: haxi:HAALTHF_04080n or eco:b0323 or eco:b0032 or carc:NY10_818 or eco:b2874 or eco:b0521 or eco:b0033

Subsystem: Nitrogen metabolism